One subsystem of Generated by homology with MetaCyc database (JunGeng/Microbiota-D3), a genome-scale metabolic model of Eggerthella lenta DSM 2243: 5 reactions and 6 genes.

1. formate--tetrahydrofolate ligase;formate:tetrahydrofolate ligase;formyltetrahydrofolate synthetase;formate:tetrahydropteroylpolyglutamate ligase;formate-tetrahydrofolate ligase, EC 6.3.4.3
   ATP + formate + H4PteGlun <=> ADP + FORMYL-THF-GLU-N + phosphate  (system)
   Genes: LUA64_RS13205
   Rhea 20224; KEGG R00943

2. methenyl tetrahydrofolate cyclohydrolase;methenyltetrahydrofolate cyclohydrolase;5,10-methenyltetrahydrofolate 5-hydrolase (decyclizing);5,10-methenyl-tetrahydropteroyl-[gamma-Glu] 5-hydrolase (decyclizing), EC 3.5.4.9
   5-10-METHENYL-THF-GLU-N + H2O <=> FORMYL-THF-GLU-N + H+  (system)
   Genes: LUA64_RS13190 or LUA64_RS13195
   Rhea 23703; KEGG R01655

3. NADP-dependent formate dehydrogenase, EC 1.17.1.10
   formate + NADP+ <=> CO2 + NADPH  (system)
   Genes: WP_015761027.1 or WP_015761407.1
   Rhea 12003; KEGG R00134

4. 5,10-methylenetetrahydrofolate reductase;methylene tetrahydrofolate reductase, EC 1.5.1.20
   (-)CH2H4folate + NADH + H+ => 5-METHYL-THF-GLU-N + NAD+  (system)
   Genes: WP_015761028.1
   KEGG R07168

5. NADP-dependent methylene tetrahydrofolate dehydrogenase;NADP+-dependent methylenetetrahydrofolate dehydrogenase;NADP-dependent methylenetetrahydrofolate dehydrogenase;5,10-methylenetetrahydrofolate:NADP+ oxidoreductase, EC 1.5.1.5
   (-)CH2H4folate + NADP+ <=> 5-10-METHENYL-THF-GLU-N + NADPH  (system)
   Genes: LUA64_RS13190
   Rhea 22815; KEGG R01220

Genes: LUA64_RS13205, WP_015761027.1, WP_015761407.1, WP_015761028.1, LUA64_RS13190, LUA64_RS13195

Subsystem: reductive acetyl coenzyme A pathway I (homoacetogenic bacteria)